One subsystem of Path2Models BMID000000141422, a genome-scale metabolic model of Acidovorax ebreus (strain TPSY): 9 reactions and 18 genes.
The model assigns no subsystems; reactions are grouped by the KEGG pathway of their KEGG reaction, so a group may be only a fragment of its pathway. Arrows are two-way because the pipeline did not curate directions.

reaction | equation | compartment | EC | gene rule | PMID
4-Methylmuconolactone lyase (decyclizing) | H(+) + 3-methyl-cis,cis-muconate ⇌ 4-carboxylatomethyl-4-methylbut-2-en-1,4-olide(1-) | intracellular | 5.5.1.1, 5.5.1.7 | Dtpsy_0158 | -
4-Methylcatechol:oxygen 1,2-oxidoreductase(decyclizing) | 2 H(+) + 3-methyl-cis,cis-muconate ⇌ dioxygen + 4-methylcatechol | intracellular | 1.13.11.1 | Dtpsy_0160 | -
Toluene,NADPH:oxogen oxidoreductase (3-hydroxylating) | H2O + 3-phenylphenol + NADP(+) ⇌ H(+) + dioxygen + NADPH + toluene | intracellular | 1.14.13.- | Dtpsy_2261 | -
dienelactone hydrolase | H2O + 3-Chloro-2-methyldienelactone ⇌ H(+) + 3-chloro-2-methyl-maleylacetate | intracellular | 3.1.1.45 | Dtpsy_0255 or Dtpsy_2668 | -
dienelactone hydrolase | H2O + 2-chloro-5-methyl-dienelactone ⇌ H(+) + 2-chloro-5-methyl-maleylacetate | intracellular | 3.1.1.-, 3.1.1.45 | Dtpsy_0255 or Dtpsy_2668 | -
muconate cycloisomerase | H(+) + 3-methyl-cis,cis-muconate ⇌ 4-carboxylatomethyl-3-methylbut-2-en-1,4-olide(1-) | intracellular | 5.5.1.1 | Dtpsy_0158 | -
3-methyl-5-oxo-2,5-dihydrofuran-2-acetate delta3-delat2-isomerase | 4-carboxylatomethyl-3-methylbut-2-en-1,4-olide(1-) ⇌ 4-methyl-3-oxoadipate-enol-lactone | intracellular | 5.3.3.-, 5.3.3.4, 5.5.1.- | MetaCyc_GHOO_159_MONOMER | -
R09226 | H2O + 4-methyl-3-oxoadipate-enol-lactone ⇌ H(+) + 4-methyl-3-oxoadipate | intracellular | 3.1.1.-, 3.1.1.24 | MetaCyc_GHOO_2915_MONOMER | -
R05599 | H2O + (E)-2-benzylidenesuccinyl-CoA(5-) ⇌ 2-carboxymethyl-3-hydroxyphenylpropionyl-CoA | intracellular | 4.2.1.- | MetaCyc_GHOO_80_MONOMER or MetaCyc_GHOO_124_MONOMER or MetaCyc_GHOO_140_MONOMER or MetaCyc_GHOO_579_MONOMER or MetaCyc_GHOO_1003_MONOMER or MetaCyc_GHOO_1729_MONOMER or MetaCyc_GHOO_1974_MONOMER or MetaCyc_GHOO_2343_MONOMER or MetaCyc_GHOO_2979_MONOMER or MetaCyc_GHOO_3064_MONOMER or MetaCyc_GHOO_3090_MONOMER | -

Genes: Dtpsy_0158, Dtpsy_0160, Dtpsy_0255, Dtpsy_2668, Dtpsy_2261, MetaCyc_GHOO_2915_MONOMER, MetaCyc_GHOO_80_MONOMER, MetaCyc_GHOO_124_MONOMER, MetaCyc_GHOO_140_MONOMER, MetaCyc_GHOO_579_MONOMER, MetaCyc_GHOO_1003_MONOMER, MetaCyc_GHOO_1729_MONOMER, MetaCyc_GHOO_1974_MONOMER, MetaCyc_GHOO_2343_MONOMER, MetaCyc_GHOO_2979_MONOMER, MetaCyc_GHOO_3064_MONOMER, MetaCyc_GHOO_3090_MONOMER, MetaCyc_GHOO_159_MONOMER

Subsystem: Toluene degradation